# Fatty acid metabolism - Pseudomonas frederiksbergensis
KEGG pathway pfk01212
Organism: Pseudomonas frederiksbergensis (Prokaryotes > Bacteria > other Gammaproteobacteria > Pseudomonas)
Derived from the reference map by orthology, which does not show that the pathway is active here.
Class: Pathway map

Fatty acid biosynthesis, elongation (module M00083, complete in this genome):
1) Acetyl-[acyl-carrier protein] + Malonyl-[acyl-carrier protein] => Acetoacetyl-[acp]. Acetyl-[acyl-carrier protein] + Malonyl-[acyl-carrier protein] <=> Acetoacetyl-[acp] + CO2 + Acyl-carrier protein (R04355, EC 2.3.1.179, 2.3.1.41). Catalysed by 3-oxoacyl-[acyl-carrier-protein] synthase I: PFAS1_03950, PFAS1_09045; 3-oxoacyl-[acyl-carrier-protein] synthase II: PFAS1_03575, PFAS1_09060, PFAS1_20110, PFAS1_22200.
2) Acetoacetyl-[acp] => (3R)-3-Hydroxybutanoyl-[acyl-carrier protein]. (3R)-3-Hydroxybutanoyl-[acyl-carrier protein] + NADP+ <=> Acetoacetyl-[acp] + NADPH + H+ (R04533, EC 1.1.1.100). Catalysed by 3-oxoacyl-[acyl-carrier protein] reductase: fabG (PFAS1_03585), fabG (PFAS1_05460), PFAS1_07860, PFAS1_09055, PFAS1_20470, PFAS1_25120.
3) (3R)-3-Hydroxybutanoyl-[acyl-carrier protein] => But-2-enoyl-[acyl-carrier protein]. (3R)-3-Hydroxybutanoyl-[acyl-carrier protein] <=> But-2-enoyl-[acyl-carrier protein] + H2O (R04428, EC 4.2.1.59). Catalysed by 3-hydroxyacyl-[acyl-carrier protein] dehydratase / trans-2-decenoyl-[acyl-carrier protein] isomerase: PFAS1_03945; 3-hydroxyacyl-[acyl-carrier-protein] dehydratase: PFAS1_17425.
4) But-2-enoyl-[acyl-carrier protein] => Butyryl-[acp]. Butyryl-[acp] + NAD+ <=> But-2-enoyl-[acyl-carrier protein] + NADH + H+ (R04429, EC 1.3.1.9). Catalysed by enoyl-[acyl-carrier protein] reductase I: PFAS1_27085. Alternatively: Butyryl-[acp] + NADP+ <=> But-2-enoyl-[acyl-carrier protein] + NADPH + H+ (R04430, EC 1.3.1.10). Catalysed by enoyl-[acyl-carrier protein] reductase I: PFAS1_27085.
5) Butyryl-[acp] + Malonyl-[acyl-carrier protein] => 3-Oxohexanoyl-[acp]. Butyryl-[acp] + Malonyl-[acyl-carrier protein] <=> 3-Oxohexanoyl-[acp] + CO2 + Acyl-carrier protein (R04952, EC 2.3.1.179, 2.3.1.41). Catalysed by 3-oxoacyl-[acyl-carrier-protein] synthase I: PFAS1_03950, PFAS1_09045; 3-oxoacyl-[acyl-carrier-protein] synthase II: PFAS1_03575, PFAS1_09060, PFAS1_20110, PFAS1_22200.
6) 3-Oxohexanoyl-[acp] => (3R)-3-Hydroxyhexanoyl-[acyl-carrier protein]. (3R)-3-Hydroxyhexanoyl-[acyl-carrier protein] + NADP+ <=> 3-Oxohexanoyl-[acp] + NADPH + H+ (R04953, EC 1.1.1.100). Catalysed by 3-oxoacyl-[acyl-carrier protein] reductase: fabG, PFAS1_07860, PFAS1_09055, PFAS1_20470, PFAS1_25120.
7) (3R)-3-Hydroxyhexanoyl-[acyl-carrier protein] => trans-Hex-2-enoyl-[acp]. (3R)-3-Hydroxyhexanoyl-[acyl-carrier protein] <=> trans-Hex-2-enoyl-[acp] + H2O (R04954, EC 4.2.1.59). Catalysed by 3-hydroxyacyl-[acyl-carrier protein] dehydratase / trans-2-decenoyl-[acyl-carrier protein] isomerase: PFAS1_03945; 3-hydroxyacyl-[acyl-carrier-protein] dehydratase: PFAS1_17425.
8) trans-Hex-2-enoyl-[acp] => Hexanoyl-[acp]. Hexanoyl-[acp] + NAD+ <=> trans-Hex-2-enoyl-[acp] + NADH + H+ (R04955, EC 1.3.1.9). Catalysed by enoyl-[acyl-carrier protein] reductase I: PFAS1_27085. Alternatively: Hexanoyl-[acp] + NADP+ <=> trans-Hex-2-enoyl-[acp] + NADPH + H+ (R04956, EC 1.3.1.10). Catalysed by enoyl-[acyl-carrier protein] reductase I: PFAS1_27085.
9) Hexanoyl-[acp] + Malonyl-[acyl-carrier protein] => 3-Oxooctanoyl-[acp]. Hexanoyl-[acp] + Malonyl-[acyl-carrier protein] <=> 3-Oxooctanoyl-[acp] + CO2 + Acyl-carrier protein (R04957, EC 2.3.1.179, 2.3.1.41). Catalysed by 3-oxoacyl-[acyl-carrier-protein] synthase I: PFAS1_03950, PFAS1_09045; 3-oxoacyl-[acyl-carrier-protein] synthase II: PFAS1_03575, PFAS1_09060, PFAS1_20110, PFAS1_22200.
10) 3-Oxooctanoyl-[acp] => (3R)-3-Hydroxyoctanoyl-[acyl-carrier protein]. (3R)-3-Hydroxyoctanoyl-[acyl-carrier protein] + NADP+ <=> 3-Oxooctanoyl-[acp] + NADPH + H+ (R04536, EC 1.1.1.100). Catalysed by 3-oxoacyl-[acyl-carrier protein] reductase: fabG, PFAS1_07860, PFAS1_09055, PFAS1_20470, PFAS1_25120.
11) (3R)-3-Hydroxyoctanoyl-[acyl-carrier protein] => trans-Oct-2-enoyl-[acp]. (3R)-3-Hydroxyoctanoyl-[acyl-carrier protein] <=> trans-Oct-2-enoyl-[acp] + H2O (R04537, EC 4.2.1.59). Catalysed by 3-hydroxyacyl-[acyl-carrier protein] dehydratase / trans-2-decenoyl-[acyl-carrier protein] isomerase: PFAS1_03945; 3-hydroxyacyl-[acyl-carrier-protein] dehydratase: PFAS1_17425.
12) trans-Oct-2-enoyl-[acp] => Octanoyl-[acp]. Octanoyl-[acp] + NAD+ <=> trans-Oct-2-enoyl-[acp] + NADH + H+ (R04958, EC 1.3.1.9). Catalysed by enoyl-[acyl-carrier protein] reductase I: PFAS1_27085. Alternatively: Octanoyl-[acp] + NADP+ <=> trans-Oct-2-enoyl-[acp] + NADPH + H+ (R04959, EC 1.3.1.10). Catalysed by enoyl-[acyl-carrier protein] reductase I: PFAS1_27085.
13) Octanoyl-[acp] + Malonyl-[acyl-carrier protein] => 3-Oxodecanoyl-[acp]. Octanoyl-[acp] + Malonyl-[acyl-carrier protein] <=> 3-Oxodecanoyl-[acp] + CO2 + Acyl-carrier protein (R04960, EC 2.3.1.179, 2.3.1.41). Catalysed by 3-oxoacyl-[acyl-carrier-protein] synthase I: PFAS1_03950, PFAS1_09045; 3-oxoacyl-[acyl-carrier-protein] synthase II: PFAS1_03575, PFAS1_09060, PFAS1_20110, PFAS1_22200.
14) 3-Oxodecanoyl-[acp] => (3R)-3-Hydroxydecanoyl-[acyl-carrier protein]. (3R)-3-Hydroxydecanoyl-[acyl-carrier protein] + NADP+ <=> 3-Oxodecanoyl-[acp] + NADPH (R04534, EC 1.1.1.100). Catalysed by 3-oxoacyl-[acyl-carrier protein] reductase: fabG, PFAS1_07860, PFAS1_09055, PFAS1_20470, PFAS1_25120.
15) (3R)-3-Hydroxydecanoyl-[acyl-carrier protein] => trans-Dec-2-enoyl-[acp]. (3R)-3-Hydroxydecanoyl-[acyl-carrier protein] <=> trans-Dec-2-enoyl-[acp] + H2O (R04535, EC 4.2.1.59). Catalysed by 3-hydroxyacyl-[acyl-carrier protein] dehydratase / trans-2-decenoyl-[acyl-carrier protein] isomerase: PFAS1_03945; 3-hydroxyacyl-[acyl-carrier-protein] dehydratase: PFAS1_17425.
16) trans-Dec-2-enoyl-[acp] => Decanoyl-[acp]. Decanoyl-[acp] + NAD+ <=> trans-Dec-2-enoyl-[acp] + NADH + H+ (R04961, EC 1.3.1.9). Catalysed by enoyl-[acyl-carrier protein] reductase I: PFAS1_27085. Alternatively: Decanoyl-[acp] + NADP+ <=> trans-Dec-2-enoyl-[acp] + NADPH + H+ (R04962, EC 1.3.1.10). Catalysed by enoyl-[acyl-carrier protein] reductase I: PFAS1_27085.
17) Decanoyl-[acp] + Malonyl-[acyl-carrier protein] => 3-Oxododecanoyl-[acp]. Decanoyl-[acp] + Malonyl-[acyl-carrier protein] <=> 3-Oxododecanoyl-[acp] + CO2 + Acyl-carrier protein (R04963, EC 2.3.1.179, 2.3.1.41). Catalysed by 3-oxoacyl-[acyl-carrier-protein] synthase I: PFAS1_03950, PFAS1_09045; 3-oxoacyl-[acyl-carrier-protein] synthase II: PFAS1_03575, PFAS1_09060, PFAS1_20110, PFAS1_22200.
18) 3-Oxododecanoyl-[acp] => (3R)-3-Hydroxydodecanoyl-[acyl-carrier protein]. (3R)-3-Hydroxydodecanoyl-[acyl-carrier protein] + NADP+ <=> 3-Oxododecanoyl-[acp] + NADPH + H+ (R04964, EC 1.1.1.100). Catalysed by 3-oxoacyl-[acyl-carrier protein] reductase: fabG, PFAS1_07860, PFAS1_09055, PFAS1_20470, PFAS1_25120.
19) (3R)-3-Hydroxydodecanoyl-[acyl-carrier protein] => trans-Dodec-2-enoyl-[acp]. (3R)-3-Hydroxydodecanoyl-[acyl-carrier protein] <=> trans-Dodec-2-enoyl-[acp] + H2O (R04965, EC 4.2.1.59). Catalysed by 3-hydroxyacyl-[acyl-carrier protein] dehydratase / trans-2-decenoyl-[acyl-carrier protein] isomerase: PFAS1_03945; 3-hydroxyacyl-[acyl-carrier-protein] dehydratase: PFAS1_17425.
20) trans-Dodec-2-enoyl-[acp] => Dodecanoyl-[acyl-carrier protein]. Dodecanoyl-[acyl-carrier protein] + NAD+ <=> trans-Dodec-2-enoyl-[acp] + NADH + H+ (R04724, EC 1.3.1.9). Catalysed by enoyl-[acyl-carrier protein] reductase I: PFAS1_27085. Alternatively: Dodecanoyl-[acyl-carrier protein] + NADP+ <=> trans-Dodec-2-enoyl-[acp] + NADPH + H+ (R04725, EC 1.3.1.10). Catalysed by enoyl-[acyl-carrier protein] reductase I: PFAS1_27085.
21) Dodecanoyl-[acyl-carrier protein] + Malonyl-[acyl-carrier protein] => 3-Oxotetradecanoyl-[acp]. Dodecanoyl-[acyl-carrier protein] + Malonyl-[acyl-carrier protein] <=> 3-Oxotetradecanoyl-[acp] + CO2 + Acyl-carrier protein (R04726, EC 2.3.1.179, 2.3.1.41). Catalysed by 3-oxoacyl-[acyl-carrier-protein] synthase I: PFAS1_03950, PFAS1_09045; 3-oxoacyl-[acyl-carrier-protein] synthase II: PFAS1_03575, PFAS1_09060, PFAS1_20110, PFAS1_22200.
22) 3-Oxotetradecanoyl-[acp] => (3R)-3-Hydroxytetradecanoyl-[acyl-carrier protein]. (3R)-3-Hydroxytetradecanoyl-[acyl-carrier protein] + NADP+ <=> 3-Oxotetradecanoyl-[acp] + NADPH + H+ (R04566, EC 1.1.1.100). Catalysed by 3-oxoacyl-[acyl-carrier protein] reductase: fabG, PFAS1_07860, PFAS1_09055, PFAS1_20470, PFAS1_25120.
23) (3R)-3-Hydroxytetradecanoyl-[acyl-carrier protein] => trans-Tetradec-2-enoyl-[acp]. (3R)-3-Hydroxytetradecanoyl-[acyl-carrier protein] <=> trans-Tetradec-2-enoyl-[acp] + H2O (R04568, EC 4.2.1.59). Catalysed by 3-hydroxyacyl-[acyl-carrier protein] dehydratase / trans-2-decenoyl-[acyl-carrier protein] isomerase: PFAS1_03945; 3-hydroxyacyl-[acyl-carrier-protein] dehydratase: PFAS1_17425.
24) trans-Tetradec-2-enoyl-[acp] => Tetradecanoyl-[acp]. Tetradecanoyl-[acp] + NAD+ <=> trans-Tetradec-2-enoyl-[acp] + NADH + H+ (R04966, EC 1.3.1.9). Catalysed by enoyl-[acyl-carrier protein] reductase I: PFAS1_27085. Alternatively: Tetradecanoyl-[acp] + NADP+ <=> trans-Tetradec-2-enoyl-[acp] + NADPH + H+ (R04967, EC 1.3.1.10). Catalysed by enoyl-[acyl-carrier protein] reductase I: PFAS1_27085.
25) Tetradecanoyl-[acp] + Malonyl-[acyl-carrier protein] => 3-Oxohexadecanoyl-[acp]. Tetradecanoyl-[acp] + Malonyl-[acyl-carrier protein] <=> 3-Oxohexadecanoyl-[acp] + CO2 + Acyl-carrier protein (R04968, EC 2.3.1.179, 2.3.1.41). Catalysed by 3-oxoacyl-[acyl-carrier-protein] synthase I: PFAS1_03950, PFAS1_09045; 3-oxoacyl-[acyl-carrier-protein] synthase II: PFAS1_03575, PFAS1_09060, PFAS1_20110, PFAS1_22200.
26) 3-Oxohexadecanoyl-[acp] => (3R)-3-Hydroxypalmitoyl-[acyl-carrier protein]. (3R)-3-Hydroxypalmitoyl-[acyl-carrier protein] + NADP+ <=> 3-Oxohexadecanoyl-[acp] + NADPH + H+ (R04543, EC 1.1.1.100). Catalysed by 3-oxoacyl-[acyl-carrier protein] reductase: fabG, PFAS1_07860, PFAS1_09055, PFAS1_20470, PFAS1_25120.
27) (3R)-3-Hydroxypalmitoyl-[acyl-carrier protein] => trans-Hexadec-2-enoyl-[acp]. (3R)-3-Hydroxypalmitoyl-[acyl-carrier protein] <=> trans-Hexadec-2-enoyl-[acp] + H2O (R04544, EC 4.2.1.59). Catalysed by 3-hydroxyacyl-[acyl-carrier protein] dehydratase / trans-2-decenoyl-[acyl-carrier protein] isomerase: PFAS1_03945; 3-hydroxyacyl-[acyl-carrier-protein] dehydratase: PFAS1_17425.
28) trans-Hexadec-2-enoyl-[acp] => Hexadecanoyl-[acp]. Hexadecanoyl-[acp] + NAD+ <=> trans-Hexadec-2-enoyl-[acp] + NADH + H+ (R04969, EC 1.3.1.9). Catalysed by enoyl-[acyl-carrier protein] reductase I: PFAS1_27085. Alternatively: Hexadecanoyl-[acp] + NADP+ <=> trans-Hexadec-2-enoyl-[acp] + NADPH + H+ (R04970, EC 1.3.1.10). Catalysed by enoyl-[acyl-carrier protein] reductase I: PFAS1_27085.

beta-Oxidation (module M00087, complete in this genome):
1) Palmitoyl-CoA => trans-Hexadec-2-enoyl-CoA. Palmitoyl-CoA + FAD <=> trans-Hexadec-2-enoyl-CoA + FADH2 (R01279, EC 1.3.8.7, 1.3.8.8, 1.3.99.-). Catalysed by acyl-CoA dehydrogenase: PFAS1_01880, PFAS1_20775; long-chain-acyl-CoA dehydrogenase: PFAS1_16515; acyl-CoA dehydrogenase: fadE (PFAS1_03720).
2) trans-Hexadec-2-enoyl-CoA <=> (S)-3-Hydroxyhexadecanoyl-CoA. (S)-3-Hydroxyhexadecanoyl-CoA <=> trans-Hexadec-2-enoyl-CoA + H2O (R04738, EC 4.2.1.17). Catalysed by enoyl-CoA hydratase: PFAS1_25805; 3-hydroxyacyl-CoA dehydrogenase / enoyl-CoA hydratase / 3-hydroxybutyryl-CoA epimerase: PFAS1_20255; 3-hydroxyacyl-CoA dehydrogenase / enoyl-CoA hydratase / 3-hydroxybutyryl-CoA epimerase / enoyl-CoA isomerase: PFAS1_20940.
3) (S)-3-Hydroxyhexadecanoyl-CoA <=> 3-Oxopalmitoyl-CoA. (S)-3-Hydroxyhexadecanoyl-CoA + NAD+ <=> 3-Oxopalmitoyl-CoA + NADH + H+ (R04737, EC 1.1.1.35). Catalysed by 3-hydroxyacyl-CoA dehydrogenase / enoyl-CoA hydratase / 3-hydroxybutyryl-CoA epimerase: PFAS1_20255; 3-hydroxyacyl-CoA dehydrogenase / enoyl-CoA hydratase / 3-hydroxybutyryl-CoA epimerase / enoyl-CoA isomerase: PFAS1_20940.
4) 3-Oxopalmitoyl-CoA <=> Tetradecanoyl-CoA + Acetyl-CoA. Tetradecanoyl-CoA + Acetyl-CoA <=> CoA + 3-Oxopalmitoyl-CoA (R03991, EC 2.3.1.16). Catalysed by acetyl-CoA acyltransferase: PFAS1_03295, fadA (PFAS1_20945).
5) Tetradecanoyl-CoA => trans-Tetradec-2-enoyl-CoA. Tetradecanoyl-CoA + FAD <=> trans-Tetradec-2-enoyl-CoA + FADH2 (R03990, EC 1.3.8.7, 1.3.8.8, 1.3.99.-). Catalysed by acyl-CoA dehydrogenase: PFAS1_01880, PFAS1_20775; long-chain-acyl-CoA dehydrogenase: PFAS1_16515; acyl-CoA dehydrogenase: fadE.
6) trans-Tetradec-2-enoyl-CoA <=> (S)-3-Hydroxytetradecanoyl-CoA. (S)-3-Hydroxytetradecanoyl-CoA <=> trans-Tetradec-2-enoyl-CoA + H2O (R04740, EC 4.2.1.17). Catalysed by enoyl-CoA hydratase: PFAS1_25805; 3-hydroxyacyl-CoA dehydrogenase / enoyl-CoA hydratase / 3-hydroxybutyryl-CoA epimerase: PFAS1_20255; 3-hydroxyacyl-CoA dehydrogenase / enoyl-CoA hydratase / 3-hydroxybutyryl-CoA epimerase / enoyl-CoA isomerase: PFAS1_20940.
7) (S)-3-Hydroxytetradecanoyl-CoA <=> 3-Oxotetradecanoyl-CoA. (S)-3-Hydroxytetradecanoyl-CoA + NAD+ <=> 3-Oxotetradecanoyl-CoA + NADH (R04739, EC 1.1.1.35). Catalysed by 3-hydroxyacyl-CoA dehydrogenase / enoyl-CoA hydratase / 3-hydroxybutyryl-CoA epimerase: PFAS1_20255; 3-hydroxyacyl-CoA dehydrogenase / enoyl-CoA hydratase / 3-hydroxybutyryl-CoA epimerase / enoyl-CoA isomerase: PFAS1_20940.
8) 3-Oxotetradecanoyl-CoA <=> Lauroyl-CoA + Acetyl-CoA. Lauroyl-CoA + Acetyl-CoA <=> CoA + 3-Oxotetradecanoyl-CoA (R03858, EC 2.3.1.16). Catalysed by acetyl-CoA acyltransferase: PFAS1_03295, fadA.
9) Lauroyl-CoA => 2-trans-Dodecenoyl-CoA. Lauroyl-CoA + FAD <=> 2-trans-Dodecenoyl-CoA + FADH2 (R03857, EC 1.3.8.7, 1.3.8.8, 1.3.99.-). Catalysed by acyl-CoA dehydrogenase: PFAS1_01880, PFAS1_20775; long-chain-acyl-CoA dehydrogenase: PFAS1_16515; acyl-CoA dehydrogenase: fadE.
10) 2-trans-Dodecenoyl-CoA <=> (S)-3-Hydroxydodecanoyl-CoA. (S)-3-Hydroxydodecanoyl-CoA <=> 2-trans-Dodecenoyl-CoA + H2O (R04170, EC 4.2.1.17). Catalysed by enoyl-CoA hydratase: PFAS1_25805; 3-hydroxyacyl-CoA dehydrogenase / enoyl-CoA hydratase / 3-hydroxybutyryl-CoA epimerase: PFAS1_20255; 3-hydroxyacyl-CoA dehydrogenase / enoyl-CoA hydratase / 3-hydroxybutyryl-CoA epimerase / enoyl-CoA isomerase: PFAS1_20940.
11) (S)-3-Hydroxydodecanoyl-CoA <=> 3-Oxododecanoyl-CoA. (S)-3-Hydroxydodecanoyl-CoA + NAD+ <=> 3-Oxododecanoyl-CoA + NADH + H+ (R04741, EC 1.1.1.35). Catalysed by 3-hydroxyacyl-CoA dehydrogenase / enoyl-CoA hydratase / 3-hydroxybutyryl-CoA epimerase: PFAS1_20255; 3-hydroxyacyl-CoA dehydrogenase / enoyl-CoA hydratase / 3-hydroxybutyryl-CoA epimerase / enoyl-CoA isomerase: PFAS1_20940.
12) 3-Oxododecanoyl-CoA <=> Decanoyl-CoA + Acetyl-CoA. Decanoyl-CoA + Acetyl-CoA <=> CoA + 3-Oxododecanoyl-CoA (R04742, EC 2.3.1.16). Catalysed by acetyl-CoA acyltransferase: PFAS1_03295, fadA.
13) Decanoyl-CoA => trans-Dec-2-enoyl-CoA. Decanoyl-CoA + FAD <=> trans-Dec-2-enoyl-CoA + FADH2 (R04754, EC 1.3.8.7, 1.3.8.8, 1.3.99.-). Catalysed by acyl-CoA dehydrogenase: PFAS1_01880, PFAS1_20775; long-chain-acyl-CoA dehydrogenase: PFAS1_16515; acyl-CoA dehydrogenase: fadE.
14) trans-Dec-2-enoyl-CoA <=> (S)-Hydroxydecanoyl-CoA. (S)-Hydroxydecanoyl-CoA <=> trans-Dec-2-enoyl-CoA + H2O (R04744, EC 4.2.1.17). Catalysed by enoyl-CoA hydratase: PFAS1_25805; 3-hydroxyacyl-CoA dehydrogenase / enoyl-CoA hydratase / 3-hydroxybutyryl-CoA epimerase: PFAS1_20255; 3-hydroxyacyl-CoA dehydrogenase / enoyl-CoA hydratase / 3-hydroxybutyryl-CoA epimerase / enoyl-CoA isomerase: PFAS1_20940.
15) (S)-Hydroxydecanoyl-CoA <=> 3-Oxodecanoyl-CoA. Reaction R04743. No gene is listed for this step.
16) 3-Oxodecanoyl-CoA <=> Octanoyl-CoA + Acetyl-CoA. Octanoyl-CoA + Acetyl-CoA <=> CoA + 3-Oxodecanoyl-CoA (R03778, EC 2.3.1.16). Catalysed by acetyl-CoA acyltransferase: PFAS1_03295, fadA.
17) Octanoyl-CoA => trans-Oct-2-enoyl-CoA. Octanoyl-CoA + FAD <=> trans-Oct-2-enoyl-CoA + FADH2 (R03777, EC 1.3.8.7, 1.3.8.8, 1.3.99.-). Catalysed by acyl-CoA dehydrogenase: PFAS1_01880, PFAS1_20775; long-chain-acyl-CoA dehydrogenase: PFAS1_16515; acyl-CoA dehydrogenase: fadE.
18) trans-Oct-2-enoyl-CoA <=> (S)-3-Hydroxyoctanoyl-CoA. (S)-3-Hydroxyoctanoyl-CoA <=> trans-Oct-2-enoyl-CoA + H2O (R04746, EC 4.2.1.17). Catalysed by enoyl-CoA hydratase: PFAS1_25805; 3-hydroxyacyl-CoA dehydrogenase / enoyl-CoA hydratase / 3-hydroxybutyryl-CoA epimerase: PFAS1_20255; 3-hydroxyacyl-CoA dehydrogenase / enoyl-CoA hydratase / 3-hydroxybutyryl-CoA epimerase / enoyl-CoA isomerase: PFAS1_20940.
19) (S)-3-Hydroxyoctanoyl-CoA <=> 3-Oxooctanoyl-CoA. (S)-3-Hydroxyoctanoyl-CoA + NAD+ <=> 3-Oxooctanoyl-CoA + NADH + H+ (R04745, EC 1.1.1.35). Catalysed by 3-hydroxyacyl-CoA dehydrogenase / enoyl-CoA hydratase / 3-hydroxybutyryl-CoA epimerase: PFAS1_20255; 3-hydroxyacyl-CoA dehydrogenase / enoyl-CoA hydratase / 3-hydroxybutyryl-CoA epimerase / enoyl-CoA isomerase: PFAS1_20940.
20) 3-Oxooctanoyl-CoA <=> Hexanoyl-CoA + Acetyl-CoA. Hexanoyl-CoA + Acetyl-CoA <=> CoA + 3-Oxooctanoyl-CoA (R04747, EC 2.3.1.16). Catalysed by acetyl-CoA acyltransferase: PFAS1_03295, fadA.
21) Hexanoyl-CoA => trans-Hex-2-enoyl-CoA. Hexanoyl-CoA + FAD <=> trans-Hex-2-enoyl-CoA + FADH2 (R04751, EC 1.3.8.1, 1.3.8.7, 1.3.8.8, 1.3.99.-). Catalysed by butyryl-CoA dehydrogenase: PFAS1_25800; acyl-CoA dehydrogenase: PFAS1_01880, PFAS1_20775; long-chain-acyl-CoA dehydrogenase: PFAS1_16515; acyl-CoA dehydrogenase: fadE.
22) trans-Hex-2-enoyl-CoA <=> (S)-Hydroxyhexanoyl-CoA. (S)-Hydroxyhexanoyl-CoA <=> trans-Hex-2-enoyl-CoA + H2O (R04749, EC 4.2.1.17). Catalysed by enoyl-CoA hydratase: PFAS1_25805; 3-hydroxyacyl-CoA dehydrogenase / enoyl-CoA hydratase / 3-hydroxybutyryl-CoA epimerase: PFAS1_20255; 3-hydroxyacyl-CoA dehydrogenase / enoyl-CoA hydratase / 3-hydroxybutyryl-CoA epimerase / enoyl-CoA isomerase: PFAS1_20940.
23) (S)-Hydroxyhexanoyl-CoA <=> 3-Oxohexanoyl-CoA. (S)-Hydroxyhexanoyl-CoA + NAD+ <=> 3-Oxohexanoyl-CoA + NADH + H+ (R04748, EC 1.1.1.35). Catalysed by 3-hydroxyacyl-CoA dehydrogenase / enoyl-CoA hydratase / 3-hydroxybutyryl-CoA epimerase: PFAS1_20255; 3-hydroxyacyl-CoA dehydrogenase / enoyl-CoA hydratase / 3-hydroxybutyryl-CoA epimerase / enoyl-CoA isomerase: PFAS1_20940.
24) 3-Oxohexanoyl-CoA <=> Butanoyl-CoA + Acetyl-CoA. Acetyl-CoA + Butanoyl-CoA <=> CoA + 3-Oxohexanoyl-CoA (R01177, EC 2.3.1.16, 2.3.1.9). Catalysed by acetyl-CoA C-acetyltransferase: PFAS1_00065, PFAS1_07855, PFAS1_20250, PFAS1_22485, PFAS1_25795, PFAS1_26250; acetyl-CoA acyltransferase: PFAS1_03295, fadA.
25) Butanoyl-CoA <=> Crotonoyl-CoA. Butanoyl-CoA + FAD <=> FADH2 + Crotonoyl-CoA (R01175, EC 1.3.8.1, 1.3.8.7, 1.3.99.-). Catalysed by butyryl-CoA dehydrogenase: PFAS1_25800; acyl-CoA dehydrogenase: PFAS1_01880, PFAS1_20775; acyl-CoA dehydrogenase: fadE.
26) Crotonoyl-CoA <=> (S)-3-Hydroxybutanoyl-CoA. (S)-3-Hydroxybutanoyl-CoA <=> Crotonoyl-CoA + H2O (R03026, EC 4.2.1.17). Catalysed by enoyl-CoA hydratase: PFAS1_25805; 3-hydroxyacyl-CoA dehydrogenase / enoyl-CoA hydratase / 3-hydroxybutyryl-CoA epimerase: PFAS1_20255; 3-hydroxyacyl-CoA dehydrogenase / enoyl-CoA hydratase / 3-hydroxybutyryl-CoA epimerase / enoyl-CoA isomerase: PFAS1_20940.
27) (S)-3-Hydroxybutanoyl-CoA <=> Acetoacetyl-CoA. (S)-3-Hydroxybutanoyl-CoA + NAD+ <=> Acetoacetyl-CoA + NADH + H+ (R01975, EC 1.1.1.35). Catalysed by 3-hydroxyacyl-CoA dehydrogenase / enoyl-CoA hydratase / 3-hydroxybutyryl-CoA epimerase: PFAS1_20255; 3-hydroxyacyl-CoA dehydrogenase / enoyl-CoA hydratase / 3-hydroxybutyryl-CoA epimerase / enoyl-CoA isomerase: PFAS1_20940.
28) Acetoacetyl-CoA <=> Acetyl-CoA. 2 Acetyl-CoA <=> CoA + Acetoacetyl-CoA (R00238, EC 2.3.1.16, 2.3.1.9). Catalysed by acetyl-CoA C-acetyltransferase: PFAS1_00065, PFAS1_07855, PFAS1_20250, PFAS1_22485, PFAS1_25795, PFAS1_26250; acetyl-CoA acyltransferase: PFAS1_03295, fadA.

Fatty acid biosynthesis, initiation (module M00082, complete in this genome):
1) Acetyl-CoA => Malonyl-CoA. ATP + Acetyl-CoA + HCO3- <=> ADP + Orthophosphate + Malonyl-CoA (R00742, EC 6.4.1.2). Catalysed by acetyl-CoA carboxylase, biotin carboxylase subunit: PFAS1_08025; acetyl-CoA carboxylase carboxyl transferase subunit alpha: PFAS1_17450; acetyl-CoA carboxylase carboxyl transferase subunit beta: PFAS1_21340; acetyl-CoA carboxylase biotin carboxyl carrier protein: PFAS1_08020.
2) Malonyl-CoA => Malonyl-[acyl-carrier protein]. Malonyl-CoA + Acyl-carrier protein <=> CoA + Malonyl-[acyl-carrier protein] (R01626, EC 2.3.1.39). Catalysed by [acyl-carrier-protein] S-malonyltransferase: PFAS1_03590.
3) From the substrate of step 1: Acetyl-CoA => Acetyl-[acyl-carrier protein]. Reaction R01624. No gene is listed for this step.
4) Acetyl-[acyl-carrier protein] + Malonyl-[acyl-carrier protein] => Acetoacetyl-[acp]. Reaction R04355 (PFAS1_03950, PFAS1_09045, PFAS1_03575, PFAS1_09060, PFAS1_20110, PFAS1_22200), as in step 1 of module M00083.
- Alternative to steps 3-4: Acetyl-CoA + Malonyl-[acyl-carrier protein] => Acetoacetyl-[acp]. Acetyl-CoA + Malonyl-[acyl-carrier protein] <=> Acetoacetyl-[acp] + CoA + CO2 (R10707, EC 2.3.1.180). Catalysed by 3-oxoacyl-[acyl-carrier-protein] synthase III: PFAS1_19165.

Further reactions:
- Hexadecanoic acid => Palmitoyl-CoA. ATP + Hexadecanoic acid + CoA <=> AMP + Palmitoyl-CoA + Diphosphate (R01280, EC 6.2.1.3). Catalysed by long-chain-fatty-acid---CoA ligase: PFAS1_03910, PFAS1_04695, PFAS1_04700.
- Hexadecanoyl-[acp] => 3-Oxostearoyl-[acp]. Hexadecanoyl-[acp] + Malonyl-[acyl-carrier protein] <=> 3-Oxostearoyl-[acp] + Acyl-carrier protein + CO2 (R07762, EC 2.3.1.179, 2.3.1.41). Catalysed by 3-oxoacyl-[acyl-carrier-protein] synthase I: PFAS1_03950, PFAS1_09045; 3-oxoacyl-[acyl-carrier-protein] synthase II: PFAS1_03575, PFAS1_09060, PFAS1_20110, PFAS1_22200.
- 3-Oxostearoyl-[acp] => (3R)-3-Hydroxyoctadecanoyl-[acyl-carrier protein]. 3-Oxostearoyl-[acp] + NADPH + H+ <=> (3R)-3-Hydroxyoctadecanoyl-[acyl-carrier protein] + NADP+ (R07763, EC 1.1.1.100). Catalysed by 3-oxoacyl-[acyl-carrier protein] reductase: fabG, PFAS1_07860, PFAS1_09055, PFAS1_20470, PFAS1_25120.
- (3R)-3-Hydroxyoctadecanoyl-[acyl-carrier protein] => (2E)-Octadecenoyl-[acp]. (3R)-3-Hydroxyoctadecanoyl-[acyl-carrier protein] <=> (2E)-Octadecenoyl-[acp] + H2O (R07764, EC 2.3.1.-, 4.2.1.-). Catalysed by 3-hydroxyacyl-[acyl-carrier-protein] dehydratase: PFAS1_17425.
- (2E)-Octadecenoyl-[acp] => Octadecanoyl-[acyl-carrier protein]. (2E)-Octadecenoyl-[acp] + NADH + H+ <=> Octadecanoyl-[acyl-carrier protein] + NAD+ (R07765, EC 1.3.1.9). Catalysed by enoyl-[acyl-carrier protein] reductase I: PFAS1_27085.

Modules complete in this genome:
- beta-Oxidation, acyl-CoA synthesis (M00086)
- Fatty acid biosynthesis, initiation (M00082)
- Fatty acid biosynthesis, elongation (M00083)
- beta-Oxidation (M00087)
